Cardiolipin Biosynthesis CL(20:4(5Z,8Z,11Z,14Z)/22:5(4Z,7Z,10Z,13Z,16Z)/22:5(7Z,10Z,13Z,16Z,19Z)/16:1(9Z)) (SMP0072172, PW073188)

Organism: Mus musculus
Category: Metabolic

Description:
Cardiolipin (CL) is an important component of the inner mitochondrial membrane where it constitutes about 20% of the total lipid composition. It is essential for the optimal function of numerous enzymes that are involved in mitochondrial energy metabolism (Wikipedia). Cardiolipin biosynthesis occurs mainly in the mitochondria, but there also exists an alternative synthesis route for CDP-diacylglycerol that takes place in the endoplasmic reticulum. This second route may supplement this pathway. All membrane-localized enzymes are coloured dark green in the image. First, dihydroxyacetone phosphate (or glycerone phosphate) from glycolysis is used by the cytosolic enzyme glycerol-3-phosphate dehydrogenase [NAD(+)] to synthesize sn-glycerol 3-phosphate. Second, the mitochondrial outer membrane enzyme glycerol-3-phosphate acyltransferase esterifies an acyl-group to the sn-1 position of sn-glycerol 3-phosphate to form 1-acyl-sn-glycerol 3-phosphate (lysophosphatidic acid or LPA). Third, the enzyme 1-acyl-sn-glycerol-3-phosphate acyltransferase converts LPA into phosphatidic acid (PA or 1,2-diacyl-sn-glycerol 3-phosphate) by esterifying an acyl-group to the sn-2 position of the glycerol backbone. PA is then transferred to the inner mitochondrial membrane to continue cardiolipin synthesis. Fourth, magnesium-dependent phosphatidate cytidylyltransferase catalyzes the conversion of PA into CDP-diacylglycerol. Fifth, CDP-diacylglycerol--glycerol-3-phosphate 3-phosphatidyltransferase synthesizes phosphatidylglycerophosphate (PGP). Sixth, phosphatidylglycerophosphatase and protein-tyrosine phosphatase dephosphorylates PGP to form phosphatidylglycerol (PG). Last, cardiolipin synthase catalyzes the synthesis of cardiolipin by transferring a phosphatidyl group from a second CDP-diacylglycerol to PG. It requires a divalent metal cation cofactor.

Proteins:
Glycerol-3-phosphate acyltransferase 1, mitochondrial (Gpam, Q61586); Phosphatidylglycerophosphatase and protein-tyrosine phosphatase 1 (Ptpmt1, Q66GT5); CDP-diacylglycerol--glycerol-3-phosphate 3-phosphatidyltransferase, mitochondrial (Pgs1, Q8BHF7); Phosphatidate cytidylyltransferase 2 (Cds2, Q99L43); 1-acyl-sn-glycerol-3-phosphate acyltransferase epsilon (Agpat5, Q9D1E8); Cardiolipin synthase (CMP-forming) (Crls1, Q80ZM8); Glycerol-3-phosphate dehydrogenase [NAD(+)], cytoplasmic (Gpd1, P13707)

Metabolites:
Arachidonyl-CoA; CDP-DG(20:4(5Z,8Z,11Z,14Z)/22:5(4Z,7Z,10Z,13Z,16Z)); CDP-DG(22:5(7Z,10Z,13Z,16Z,19Z)/16:1(9Z)); CL(20:4(5Z,8Z,11Z,14Z)/22:5(4Z,7Z,10Z,13Z,16Z)/22:5(7Z,10Z,13Z,16Z,19Z)/16:1(9Z)); Coenzyme A; Cytidine monophosphate; Cytidine triphosphate; Dihydroxyacetone phosphate; Glycerol 3-phosphate; Hydrogen Ion; LPA(20:4(5Z,8Z,11Z,14Z)/0:0); NAD; NADH; Osbondoyl-CoA; PA(20:4(5Z,8Z,11Z,14Z)/22:5(4Z,7Z,10Z,13Z,16Z)); PG(20:4(5Z,8Z,11Z,14Z)/22:5(4Z,7Z,10Z,13Z,16Z)); PGP(20:4(5Z,8Z,11Z,14Z)/22:5(4Z,7Z,10Z,13Z,16Z)); Phosphate; Pyrophosphate; Water

Reactions:
1. NADH + Dihydroxyacetone phosphate + Hydrogen Ion => NAD + Glycerol 3-phosphate; catalysed by Glycerol-3-phosphate dehydrogenase [NAD(+)], cytoplasmic (Gpd1)
2. Arachidonyl-CoA + Glycerol 3-phosphate => Coenzyme A + LPA(20:4(5Z,8Z,11Z,14Z)/0:0); catalysed by Glycerol-3-phosphate acyltransferase 1, mitochondrial (Gpam)
3. Osbondoyl-CoA + LPA(20:4(5Z,8Z,11Z,14Z)/0:0) => Coenzyme A + PA(20:4(5Z,8Z,11Z,14Z)/22:5(4Z,7Z,10Z,13Z,16Z)); catalysed by 1-acyl-sn-glycerol-3-phosphate acyltransferase epsilon (Agpat5)
4. Transport: PA(20:4(5Z,8Z,11Z,14Z)/22:5(4Z,7Z,10Z,13Z,16Z)) [Mitochondrial Outer Membrane] => PA(20:4(5Z,8Z,11Z,14Z)/22:5(4Z,7Z,10Z,13Z,16Z)) [Mitochondrial Inner Membrane]
5. Cytidine triphosphate + PA(20:4(5Z,8Z,11Z,14Z)/22:5(4Z,7Z,10Z,13Z,16Z)) => Pyrophosphate + CDP-DG(20:4(5Z,8Z,11Z,14Z)/22:5(4Z,7Z,10Z,13Z,16Z)); catalysed by Phosphatidate cytidylyltransferase 2 (Cds2); EC 2.7.7.41
6. Glycerol 3-phosphate + CDP-DG(20:4(5Z,8Z,11Z,14Z)/22:5(4Z,7Z,10Z,13Z,16Z)) => Cytidine monophosphate + PGP(20:4(5Z,8Z,11Z,14Z)/22:5(4Z,7Z,10Z,13Z,16Z)); catalysed by CDP-diacylglycerol--glycerol-3-phosphate 3-phosphatidyltransferase, mitochondrial (Pgs1); EC 2.7.8.5
7. Water + PGP(20:4(5Z,8Z,11Z,14Z)/22:5(4Z,7Z,10Z,13Z,16Z)) => PG(20:4(5Z,8Z,11Z,14Z)/22:5(4Z,7Z,10Z,13Z,16Z)) + Phosphate; catalysed by Phosphatidylglycerophosphatase and protein-tyrosine phosphatase 1 (Ptpmt1)
8. PG(20:4(5Z,8Z,11Z,14Z)/22:5(4Z,7Z,10Z,13Z,16Z)) + CDP-DG(22:5(7Z,10Z,13Z,16Z,19Z)/16:1(9Z)) => Cytidine monophosphate + CL(20:4(5Z,8Z,11Z,14Z)/22:5(4Z,7Z,10Z,13Z,16Z)/22:5(7Z,10Z,13Z,16Z,19Z)/16:1(9Z)); catalysed by Cardiolipin synthase (CMP-forming) (Crls1)

Linked pathways:
Glycolysis via Dihydroxyacetone phosphate